Brucella melitensis 16M SEED model (ModelSEED/ProjectNotebooks): genome-scale metabolic model of Brucella melitensis
File Brucella melitensis 16M.xml in the GitHub repository ModelSEED/ProjectNotebooks.

The model has 1304 reactions, 1199 metabolites and 872 genes. Metabolites by compartment: cytosol 1024, extracellular 175.

Subsystems (reactions, genes):
- Reactions with no subsystem: 670, 457
- Exchange and demand reactions: 88, 0
- Fatty Acid Biosynthesis FASII: 33, 21
- Coenzyme B12 biosynthesis: 28, 18
- Methionine Biosynthesis: 19, 15
- Purine conversions: 18, 14
- Folate Biosynthesis: 18, 13
- pyrimidine conversions: 17, 12
- Branched-Chain Amino Acid Biosynthesis: 14, 11
- TCA Cycle: 14, 16
- De Novo Purine Biosynthesis: 11, 13
- Heme and Siroheme Biosynthesis: 11, 11
- KDO2-Lipid A biosynthesis: 10, 9
- Isoleucine degradation: 9, 19
- Pyridoxin (Vitamin B6) Biosynthesis: 9, 6
- Tryptophan synthesis: 9, 7
- Coenzyme A Biosynthesis: 9, 7
- Arginine Biosynthesis: 8, 7
- Mevalonate Branch of Isoprenoid Biosynthesis: 8, 5
- Inositol catabolism: 8, 8
- Riboflavin, FMN and FAD metabolism: 8, 6
- Glutamine, Glutamate, Aspartate and Asparagine Biosynthesis: 8, 11
- Histidine Biosynthesis: 8, 11
- Leucine Degradation and HMG-CoA Metabolism: 8, 15
- n-Phenylalkanoic acid degradation: 8, 6
- Formaldehyde assimilation: Ribulose monophosphate pathway: 8, 7
- Common Pathway For Synthesis of Aromatic Compounds (DAHP synthase to chorismate): 7, 10
- Inorganic Sulfur Assimilation: 7, 6
- Valine degradation: 7, 17
- Glycerol and Glycerol-3-phosphate Uptake and Utilization: 6, 4
- D-Galacturonate Utilization: 6, 6
- Pyrimidine utilization: 6, 3
- Thiamin biosynthesis: 6, 6
- Lysine Biosynthesis DAP Pathway: 6, 7
- Pyruvate metabolism I: anaplerotic reactions, PEP: 6, 7
- Ubiquinone Biosynthesis: 6, 8
- NAD and NADP cofactor biosynthesis global: 6, 5
- Pentose phosphate pathway: 5, 4
- Glycolysis and Gluconeogenesis: 5, 6
- Pterin biosynthesis: 5, 2
- Proline Synthesis: 5, 4
- Glycolate, glyoxylate interconversions: 5, 3
- Cobalamin synthesis: 5, 5
- Histidine Degradation: 5, 5
- Phenylalanine and Tyrosine Branches from Chorismate: 5, 4
- Proline, 4-hydroxyproline uptake and utilization: 5, 3
- Sialic Acid Metabolism: 4, 3
- Polyamine Metabolism: 4, 3
- Methylglyoxal Metabolism: 4, 6
- Pyruvate Alanine Serine Interconversions: 4, 5
- Biotin biosynthesis: 4, 4
- Threonine and Homoserine Biosynthesis: 4, 4
- Aromatic amino acid degradation: 4, 4
- Ribitol, Xylitol, Arabitol, Mannitol and Sorbitol utilization: 3, 3
- Acetyl-CoA fermentation to Butyrate: 3, 4
- Protocatechuate branch of beta-ketoadipate pathway: 3, 4
- Butanol Biosynthesis: 3, 7
- D-galactonate catabolism: 3, 3
- Pyruvate metabolism II: acetyl-CoA, acetogenesis from pyruvate: 3, 5
- Arginine and Ornithine Degradation: 3, 3
- Isoprenoid Biosynthesis: 3, 2
- Serine Biosynthesis: 3, 6
- Mannose Metabolism: 3, 4
- Sucrose Metabolism: 3, 2
- Chitin and N-acetylglucosamine utilization: 3, 4
- Choline and Betaine Uptake and Betaine Biosynthesis: 3, 2
- Catechol branch of beta-ketoadipate pathway: 3, 5
- MLST: 3, 4
- Fermentations: Mixed acid: 2, 2
- Methylcitrate cycle: 2, 2
- Glycine cleavage system: 2, 3
- Protection from Reactive Oxygen Species: 2, 2
- Fermentations: Lactate: 2, 1
- D-galactarate, D-glucarate and D-glycerate catabolism: 2, 2
- Glyoxylate bypass: 2, 2
- Propionyl-CoA to Succinyl-CoA Module: 2, 3
- Alanine biosynthesis: 2, 3
- D-ribose utilization: 2, 3
- Carotenoids: 2, 2
- One-carbon metabolism by tetrahydropterines: 2, 2
- Glutathione synthesis: 2, 2
- Glycerolipid and Glycerophospholipid Metabolism in Bacteria: 2, 3
- Threonine degradation: 1, 1
- L-Arabinose utilization: 1, 1
- Dihydroxyacetone kinases: 1, 4
- Methicillin resistance in Staphylococci: 1, 1
- Xylose utilization: 1, 1
- Protein Acetylation and Deacetylation in Bacteria: 1, 2
- Di-Inositol-Phosphate biosynthesis: 1, 2
- Sucrose utilization: 1, 2
- Calvin-Benson cycle: 1, 1
- Menaquinone and Phylloquinone Biosynthesis: 1, 1
- Respiratory dehydrogenases 1: 1, 1
- Glu-tRNA(Gln) transamidation: 1, 1
- Chorismate Synthesis: 1, 1
- tRNA modification Archaea Henri: 1, 1
- Siderophore enterobactin biosynthesis and ferric enterbactin transport: 1, 1
- Teichoic and lipoteichoic acids biosynthesis: 1, 1
- CMP-N-acetylneuraminate Biosynthesis: 1, 1
- Nudix proteins (nucleoside triphosphate hydrolases): 1, 2
- Threonine anaerobic catabolism gene cluster: 1, 1
- N-linked Glycosylation in Bacteria: 1, 5
- dTDP-rhamnose synthesis: 1, 1
- Phenylalanine synthesis: 1, 1
- Serine-glyoxylate cycle: 1, 1
- tRNA processing: 1, 5
- Succinate dehydrogenase: 1, 4
- Entner-Doudoroff Pathway: 1, 1
- Terminal cytochrome C oxidases: 1, 8
- Deoxyribose and Deoxynucleoside Catabolism: 1, 1
- Transport of Nickel and Cobalt: 1, 6
- Glyoxylate Synthesis: 1, 1

Biomass reaction Biomass: 40 H2O + 40 ATP + 3.43312e-06 NAD + 3.06711e-06 NADP + 2.97477e-06 CoA + 1.29132e-05 PPi + 2.90259e-06 FAD + 9.23873e-06 Pyridoxal phosphate + 5.69606e-06 S-Adenosyl-L-methionine + 6.56858e-06 AMP + 3.70151e-06 Heme + 4.13223e-05 Mn2+ + 5.15358e-06 GDP + 3.4965e-05 Zn2+ + 4.37063e-06 GTP + 7.42721e-06 GSH + 7.05816e-06 CMP + 2.36742e-05 Sulfate + 4.73485e-06 CTP + 5.37288e-06 TPP + 3.6075e-05 Cu2+ + 5.68182e-05 Ca2+ + 5.13031e-06 Tetrahydrofolate + 5.66765e-06 CDP + 6.49351e-05 Cl- + 2.52525e-05 Putrescine + 6.27825e-06 GMP + 3.85208e-05 Co2+ + 1.43935e-06 Calomide + 4.82532e-06 10-Formyltetrahydrofolate + 5.82751e-05 K+ + 6.04449e-06 Riboflavin + 9.4697e-05 Mg + 1.53563e-05 Spermidine + 4.97315e-06 5-Methyltetrahydrofolate + 2.503e-06 Siroheme + 6.76407e-05 Bactoprenyl diphosphate + 4.05844e-05 Fe2+ + 4.05844e-05 fe3 + 0.025 DNA + 0.05 mRNA + 0.5 Protein + 6.36618e-06 ACP + 1.49844e-05 core oligosaccharide lipid A + 1.11557e-05 phosphatidylethanolamine dioctadecanoyl + 1.0725e-05 Phosphatidylglycerol dioctadecanoyl + 3.13048e-06 Ubiquinone-8 + 3.15338e-05 Peptidoglycan polymer (n subunits) + 1.15902e-05 Diisoheptadecanoylphosphatidylethanolamine + 1.15902e-05 Dianteisoheptadecanoylphosphatidylethanolamine + 1.11259e-05 Diisoheptadecanoylphosphatidylglycerol + 1.11259e-05 Dianteisoheptadecanoylphosphatidylglycerol + 5.69995e-06 Stearoylcardiolipin (B. subtilis) + 5.92698e-06 Isoheptadecanoylcardiolipin (B. subtilis) + 5.92698e-06 Anteisoheptadecanoylcardiolipin (B. subtilis) => 40 ADP + 40 Phosphate + 40 H+ + 1.43935e-06 Dimethylbenzimidazole + 1.43935e-06 Cobinamide + Biomass + 6.36618e-06 apo-ACP + 3.15338e-05 Peptidoglycan polymer (n-1 subunits)